EMBL GEMs Acaryochloris marina MBIC11017: Oxidative Phosphorylation
Organism: Acaryochloris marina MBIC11017
16 reactions and 39 genes.
The model file names no subsystems; reactions are grouped by the subsystem or pathway that their identifiers have in BiGG, VMH, KEGG or MetaCyc, so a group may be only a fragment of its pathway.

reaction | equation | compartment | EC | gene rule | PMID
CYO1bpp_syn: Cytochrome c oxidase, synechocystis (2 protons) | 4 H+ [cytosol] + 0.5 O2 [periplasm] + 2 Ferrocytochrome c6 [periplasm] → 2 H+ [periplasm] + H2O [periplasm] + 2 Ferricytochrome c6 [periplasm] | several | - | WP_012164896.1 and WP_012164897.1 and WP_012164898.1 | -
GLCDpp: Glucose dehydrogenase (ubiquinone-8 as acceptor) (periplasm) | Ubiquinone-8 [cytosol] + D-Glucose [periplasm] + H2O [periplasm] → Ubiquinol-8 [cytosol] + D-Gluconate [periplasm] + H+ [periplasm] | several | - | WP_083776746.1 | -
LDH_D2: D-lactate dehydrogenase | D-Lactate + Ubiquinone-8 → Pyruvate + Ubiquinol-8 | cytosol | - | - | -
POX: Pyruvate oxidase | H2O + Pyruvate + Ubiquinone-8 → Acetate + CO2 + Ubiquinol-8 | cytosol | - | WP_012163709.1 | -
NADH10: NADH dehydrogenase (menaquinone-8 & 0 protons) | H+ + Menaquinone 8 + NADH → Menaquinol 8 + NAD+ | cytosol | - | WP_041659208.1 | -
NADH5: NADH dehydrogenase (ubiquinone-8 ) | H+ + NADH + Ubiquinone-8 → NAD+ + Ubiquinol-8 | cytosol | - | WP_012162551.1 or WP_012163146.1 or WP_041659208.1 | -
NADPHQR2: NADPH Quinone Reductase (Ubiquinone-8) | H+ + NADPH + Ubiquinone-8 → NADP+ + Ubiquinol-8 | cytosol | - | WP_012167684.1 | -
NADTRHD: NAD transhydrogenase | NAD+ + NADPH → NADH + NADP+ | cytosol | 1.6.1.3 | WP_012164652.1 and WP_012164653.1 | -
NTRIR2x: Nitrite Reductase (NADH) | 5 H+ + 3 NADH + Nitrite → 2 H2O + 3 NAD+ + Ammonium | cytosol | 1.7.1.4 | WP_012163620.1 and WP_041660902.1 | -
SUCDi: Succinate dehydrogenase (irreversible) | Ubiquinone-8 + Succinate → Fumarate + Ubiquinol-8 | cytosol | - | WP_012163231.1 and WP_012164045.1 | -
TRDR: Thioredoxin reductase (NADPH) | H+ + NADPH + Oxidized thioredoxin → NADP+ + Reduced thioredoxin | cytosol | 1.8.1.9 | WP_012163470.1 or WP_012163660.1 or WP_012163748.1 or WP_012167013.1 or WP_041660168.1 | -
CYTBDpp_1: Cytochrome oxidase bd (plastocianine-8  2 protons) (periplasm) | 0.5 O2 + Plastoquinol → H2O + Plastoquinone | periplasm | - | WP_012166161.1 and WP_012166162.1 | -
NDH1_1p: NAD(P)H dehydrogenase (plastoquinone-8 & 3 protons) (periplasm) | 4 H+ [cytosol] + NADPH [cytosol] + Plastoquinone [periplasm] → NADP+ [cytosol] + 3 H+ [periplasm] + Plastoquinol [periplasm] | several | - | (WP_010467643.1 and WP_010469000.1 and WP_010472570.1 and WP_010476380.1 and WP_010476573.1 and WP_012160836.1 and WP_012162191.1 and WP_012162551.1 and WP_012162652.1 and WP_012162653.1 and WP_012162654.1 and WP_012162965.1 and WP_012166478.1 and WP_012166511.1 and WP_012167702.1 and WP_012167707.1) or (WP_010467643.1 and WP_010469000.1 and WP_010472570.1 and WP_010476380.1 and WP_010476573.1 and WP_012160836.1 and WP_012162191.1 and WP_012162551.1 and WP_012162652.1 and WP_012162653.1 and WP_012162654.1 and WP_012163612.1 and WP_012166478.1 and WP_012166511.1 and WP_012167702.1 and WP_012167707.1) or (WP_010467643.1 and WP_010469000.1 and WP_010472570.1 and WP_010476573.1 and WP_012160836.1 and WP_012162191.1 and WP_012162551.1 and WP_012162652.1 and WP_012162653.1 and WP_012162654.1 and WP_012162965.1 and WP_012166478.1 and WP_012166511.1 and WP_012166521.1 and WP_012167702.1 and WP_012167707.1) or (WP_010467643.1 and WP_010469000.1 and WP_010472570.1 and WP_010476573.1 and WP_012160836.1 and WP_012162191.1 and WP_012162551.1 and WP_012162652.1 and WP_012162653.1 and WP_012162654.1 and WP_012163612.1 and WP_012166478.1 and WP_012166511.1 and WP_012166521.1 and WP_012167702.1 and WP_012167707.1) | -
NDH1_2p: NAD(P)H dehydrogenase (plastoquinone-8 & 3 protons) (periplasm) | 4 H+ [cytosol] + NADH [cytosol] + Plastoquinone [periplasm] → NAD+ [cytosol] + 3 H+ [periplasm] + Plastoquinol [periplasm] | several | - | (WP_010467643.1 and WP_010469000.1 and WP_010472570.1 and WP_010476380.1 and WP_010476573.1 and WP_012160836.1 and WP_012162191.1 and WP_012162551.1 and WP_012162652.1 and WP_012162653.1 and WP_012162654.1 and WP_012162965.1 and WP_012166478.1 and WP_012166511.1 and WP_012167702.1 and WP_012167707.1) or (WP_010467643.1 and WP_010469000.1 and WP_010472570.1 and WP_010476380.1 and WP_010476573.1 and WP_012160836.1 and WP_012162191.1 and WP_012162551.1 and WP_012162652.1 and WP_012162653.1 and WP_012162654.1 and WP_012163612.1 and WP_012166478.1 and WP_012166511.1 and WP_012167702.1 and WP_012167707.1) or (WP_010467643.1 and WP_010469000.1 and WP_010472570.1 and WP_010476573.1 and WP_012160836.1 and WP_012162191.1 and WP_012162551.1 and WP_012162652.1 and WP_012162653.1 and WP_012162654.1 and WP_012162965.1 and WP_012166478.1 and WP_012166511.1 and WP_012166521.1 and WP_012167702.1 and WP_012167707.1) or (WP_010467643.1 and WP_010469000.1 and WP_010472570.1 and WP_010476573.1 and WP_012160836.1 and WP_012162191.1 and WP_012162551.1 and WP_012162652.1 and WP_012162653.1 and WP_012162654.1 and WP_012163612.1 and WP_012166478.1 and WP_012166511.1 and WP_012166521.1 and WP_012167702.1 and WP_012167707.1) | -
NADH9: NADH dehydrogenase (demethylmenaquinone-8 & 0 protons) | 2-Demethylmenaquinone 8 + H+ + NADH → 2-Demethylmenaquinol 8 + NAD+ | cytosol | - | WP_041659208.1 | -
TMAOR2e: Trimethylamine N-oxide reductase (demethylmenaquinol 8) | 2-Demethylmenaquinol 8 [cytosol] + H+ [extracellular space] + Trimethylamine N-oxide [extracellular space] → 2-Demethylmenaquinone 8 [cytosol] + H2O [extracellular space] + Trimethylamine [extracellular space] | several | - | - | -

Genes: WP_012164896.1, WP_012164897.1, WP_012164898.1, WP_012166161.1, WP_012166162.1, WP_083776746.1, WP_041659208.1, WP_012162551.1, WP_012163146.1, WP_012167684.1, WP_012164652.1, WP_012164653.1, WP_010467643.1, WP_010469000.1, WP_010472570.1, WP_010476380.1, WP_010476573.1, WP_012160836.1, WP_012162191.1, WP_012162652.1, WP_012162653.1, WP_012162654.1, WP_012162965.1, WP_012166478.1, WP_012166511.1, WP_012167702.1, WP_012167707.1, WP_012163612.1, WP_012166521.1, WP_012163620.1, WP_041660902.1, WP_012163709.1, WP_012163231.1, WP_012164045.1, WP_012163470.1, WP_012163660.1, WP_012163748.1, WP_012167013.1, WP_041660168.1